A KEGG organism pathway
Organism: Mucilaginibacter empetricola (Prokaryotes > Bacteria > Bacteroidota > Mucilaginibacter)
Projected from a reference pathway through KEGG orthologs, so not all of it need apply to this organism.
Only part of this genome's gene assignments is listed here.

[Reactions]
Acetyl-CoA => Malonyl-CoA. ATP + Acetyl-CoA + HCO3- <=> ADP + Orthophosphate + Malonyl-CoA (R00742, EC 6.4.1.2). Catalysed by acetyl-CoA carboxylase, biotin carboxylase subunit: accC (HDF24_07665); acetyl-CoA carboxylase carboxyl transferase subunit beta: accD (HDF24_12485).

Name of this pathway: Fatty acid metabolism - Mucilaginibacter empetricola
KEGG pathway memp01212
Class: Pathway map
